A KEGG organism pathway
Organism: Pseudomonas syringae CC1557 (Prokaryotes > Bacteria > other Gammaproteobacteria > Pseudomonas) (part 3 of 9)
Projected from a reference pathway through KEGG orthologs, so not all of it need apply to this organism.

## Reaction sequence 17
7. New starting compound: UDP <=> dUDP. dUDP + Thioredoxin disulfide + H2O <=> Thioredoxin + UDP (R02018, EC 1.17.4.1). Catalysed by ribonucleoside-diphosphate reductase alpha chain: N018_06820; ribonucleoside-diphosphate reductase beta chain: N018_06815.
8. dUDP <=> dUTP. ATP + dUDP <=> ADP + dUTP (R02331, EC 2.7.4.6). Catalysed by nucleoside-diphosphate kinase: N018_19475.

## Reaction sequence 18
1. Oxaloacetate <=> Phosphoenolpyruvate. ATP + Oxaloacetate <=> ADP + Phosphoenolpyruvate + CO2 (R00341, EC 4.1.1.49). Catalysed by phosphoenolpyruvate carboxykinase (ATP): N018_00825.
2. Phosphoenolpyruvate <=> 2-Phospho-D-glycerate. 2-Phospho-D-glycerate <=> Phosphoenolpyruvate + H2O (R00658, EC 4.2.1.11). Catalysed by enolase 1/2/3: eno (N018_18890).
3. 2-Phospho-D-glycerate <=> 3-Phospho-D-glycerate (R01518, EC 5.4.2.12). Catalysed by 2,3-bisphosphoglycerate-independent phosphoglycerate mutase: N018_01030.
4. 3-Phospho-D-glycerate <=> 3-Phospho-D-glyceroyl phosphate. ATP + 3-Phospho-D-glycerate <=> ADP + 3-Phospho-D-glyceroyl phosphate (R01512, EC 2.7.2.3). Catalysed by phosphoglycerate kinase: N018_01515, N018_11265.
5. 3-Phospho-D-glyceroyl phosphate <=> D-Glyceraldehyde 3-phosphate. D-Glyceraldehyde 3-phosphate + Orthophosphate + NAD+ <=> 3-Phospho-D-glyceroyl phosphate + NADH + H+ (R01061, EC 1.2.1.12). Catalysed by glyceraldehyde 3-phosphate dehydrogenase (phosphorylating): N018_08820, gapA (N018_20110).
6. D-Glyceraldehyde 3-phosphate <=> Glycerone phosphate (R01015, EC 5.3.1.1). Catalysed by triosephosphate isomerase (TIM): N018_04285.
7. Glycerone phosphate + D-Glyceraldehyde 3-phosphate <=> D-Fructose 1,6-bisphosphate. D-Fructose 1,6-bisphosphate <=> Glycerone phosphate + D-Glyceraldehyde 3-phosphate (R01068, EC 4.1.2.13). Catalysed by fructose-bisphosphate aldolase, class II: N018_01535.
8. D-Fructose 1,6-bisphosphate <=> D-Fructose 6-phosphate. D-Fructose 1,6-bisphosphate + H2O <=> D-Fructose 6-phosphate + Orthophosphate (R00762, EC 3.1.3.11). Catalysed by fructose-1,6-bisphosphatase I: N018_23915.

## Reaction sequence 19
1. L-Glutamyl-tRNA(Glu) <=> (S)-4-Amino-5-oxopentanoate. Reaction R04109 (N018_20910), as in step 2 of reaction sequence 8.
2. (S)-4-Amino-5-oxopentanoate <=> 5-Aminolevulinate. Reaction R02272 (N018_14425, N018_22515), as in step 3 of reaction sequence 8.
3. 5-Aminolevulinate <=> Porphobilinogen. Reaction R00036 (N018_24255), as in step 4 of reaction sequence 8.
4. Porphobilinogen <=> Hydroxymethylbilane. Reaction R00084 (N018_00320), as in step 5 of reaction sequence 8.
5. Hydroxymethylbilane <=> Uroporphyrinogen III. Reaction R03165 (N018_00315), as in step 6 of reaction sequence 8.
6. Uroporphyrinogen III <=> Precorrin 2. 2 S-Adenosyl-L-methionine + Uroporphyrinogen III <=> 2 S-Adenosyl-L-homocysteine + Precorrin 2 (R03194, EC 2.1.1.107). Catalysed by uroporphyrin-III C-methyltransferase / precorrin-2 dehydrogenase / sirohydrochlorin ferrochelatase: N018_15955; uroporphyrin-III C-methyltransferase: N018_09810; uroporphyrin-III C-methyltransferase: N018_00310.
7. Precorrin 2 <=> Sirohydrochlorin. Precorrin 2 + NAD+ <=> Sirohydrochlorin + NADH + H+ (R03947, EC 1.3.1.76). Catalysed by uroporphyrin-III C-methyltransferase / precorrin-2 dehydrogenase / sirohydrochlorin ferrochelatase: N018_15955.
8. Sirohydrochlorin <=> Siroheme. Siroheme + 2 H+ <=> Fe2+ + Sirohydrochlorin (R02864, EC 4.99.1.4). Catalysed by uroporphyrin-III C-methyltransferase / precorrin-2 dehydrogenase / sirohydrochlorin ferrochelatase: N018_15955.

## Reaction sequence 20
1. GTP <=> Formamidopyrimidine nucleoside triphosphate. Reaction R00428 (N018_08600, N018_20585, N018_10525), as in step 1 of reaction sequence 4.
2. Formamidopyrimidine nucleoside triphosphate <=> 2,5-Diaminopyrimidine nucleoside triphosphate. Reaction R05046 (N018_08600, N018_20585, N018_10525), as in step 2 of reaction sequence 4.
3. 2,5-Diaminopyrimidine nucleoside triphosphate <=> 2,5-Diamino-6-(5'-triphosphoryl-3',4'-trihydroxy-2'-oxopentyl)-amino-4-oxopyrimidine. Reaction R05048 (N018_08600, N018_20585, N018_10525), as in step 3 of reaction sequence 4.
4. 2,5-Diamino-6-(5'-triphosphoryl-3',4'-trihydroxy-2'-oxopentyl)-amino-4-oxopyrimidine <=> 7,8-Dihydroneopterin 3'-triphosphate. Reaction R04639 (N018_08600, N018_20585, N018_10525), as in step 4 of reaction sequence 4.
5. 7,8-Dihydroneopterin 3'-triphosphate <=> 6-Carboxy-5,6,7,8-tetrahydropterin. 7,8-Dihydroneopterin 3'-triphosphate + H2O <=> 6-Carboxy-5,6,7,8-tetrahydropterin + Acetaldehyde + Triphosphate (R09959, EC 4.1.2.50). Catalysed by 6-pyruvoyltetrahydropterin/6-carboxytetrahydropterin synthase: N018_16165.
6. 6-Carboxy-5,6,7,8-tetrahydropterin <=> 7-Carboxy-7-carbaguanine. 6-Carboxy-5,6,7,8-tetrahydropterin <=> 7-Carboxy-7-carbaguanine + Ammonia (R10002, EC 4.3.99.3). Catalysed by 7-carboxy-7-deazaguanine synthase: N018_18570.
7. 7-Carboxy-7-carbaguanine <=> 7-Cyano-7-carbaguanine. 2 ATP + Ammonia + 7-Carboxy-7-carbaguanine <=> 2 AMP + 2 Diphosphate + 7-Cyano-7-carbaguanine (R09978, EC 6.3.4.20). Catalysed by 7-cyano-7-deazaguanine synthase: N018_18565.
8. 7-Cyano-7-carbaguanine <=> 7-Aminomethyl-7-carbaguanine. 7-Aminomethyl-7-carbaguanine + 2 NADP+ <=> 7-Cyano-7-carbaguanine + 2 NADPH + 2 H+ (R07605, EC 1.7.1.13). Catalysed by 7-cyano-7-deazaguanine reductase: queF (N018_08870).

## Reaction sequence 21
1. Oxaloacetate + Propanoyl-CoA <=> 2-Methylcitrate. 2-Methylcitrate + CoA <=> Propanoyl-CoA + Oxaloacetate + H2O (R00931, EC 2.3.3.5). Catalysed by 2-methylcitrate synthase: N018_09750, N018_17610.
2. 2-Methylcitrate <=> 2-Methyl-trans-aconitate. 2-Methylcitrate <=> 2-Methyl-trans-aconitate + H2O (R11263, EC 4.2.1.117). Catalysed by 2-methylcitrate dehydratase (2-methyl-trans-aconitate forming): N018_09755, N018_17615.
3. 2-Methyl-trans-aconitate <=> (Z)-But-2-ene-1,2,3-tricarboxylate (R11264, EC 5.3.3.-). Catalysed by 2-methylaconitate isomerase: N018_09760.
4. (Z)-But-2-ene-1,2,3-tricarboxylate <=> (2S,3R)-3-Hydroxybutane-1,2,3-tricarboxylate. (2S,3R)-3-Hydroxybutane-1,2,3-tricarboxylate <=> (Z)-But-2-ene-1,2,3-tricarboxylate + H2O (R04425, EC 4.2.1.99). Catalysed by aconitate hydratase 2 / 2-methylisocitrate dehydratase: N018_17645; aconitate hydratase A / 2-methylisocitrate dehydratase: N018_08500.
5. (2S,3R)-3-Hydroxybutane-1,2,3-tricarboxylate <=> Succinate. (2S,3R)-3-Hydroxybutane-1,2,3-tricarboxylate <=> Pyruvate + Succinate (R00409, EC 4.1.3.30). Catalysed by isocitrate/methylisocitrate lyase: N018_16065; methylisocitrate lyase: prpB (N018_09745), prpB (N018_17605).
6. Succinate <=> Fumarate. Reaction R02164 (sdhA, sdhB, N018_09355, N018_09360), as in step 8 of reaction sequence 3.
7. Fumarate <=> (S)-Malate. Reaction R01082 (N018_04985, fumC), as in step 9 of reaction sequence 3.
8. (S)-Malate <=> Oxaloacetate. Reaction R00361 (N018_15375, N018_20770), as in step 10 of reaction sequence 3.

## Reaction sequence 22
1. Phosphoenolpyruvate + D-Erythrose 4-phosphate <=> 2-Dehydro-3-deoxy-D-arabino-heptonate 7-phosphate. Phosphoenolpyruvate + D-Erythrose 4-phosphate + H2O <=> 2-Dehydro-3-deoxy-D-arabino-heptonate 7-phosphate + Orthophosphate (R01826, EC 2.5.1.54). Catalysed by 3-deoxy-7-phosphoheptulonate synthase: N018_07315, N018_09635, N018_12010.
2. 2-Dehydro-3-deoxy-D-arabino-heptonate 7-phosphate <=> 3-Dehydroquinate. 2-Dehydro-3-deoxy-D-arabino-heptonate 7-phosphate <=> 3-Dehydroquinate + Orthophosphate (R03083, EC 4.2.3.4). Catalysed by 3-dehydroquinate synthase: N018_01940.
3. 3-Dehydroquinate <=> 3-Dehydroshikimate. 3-Dehydroquinate <=> 3-Dehydroshikimate + H2O (R03084, EC 4.2.1.10). Catalysed by 3-dehydroquinate dehydratase II: N018_22795.
4. 3-Dehydroshikimate <=> Shikimate. Shikimate + NADP+ <=> 3-Dehydroshikimate + NADPH + H+ (R02413, EC 1.1.1.25). Catalysed by shikimate dehydrogenase: aroE (N018_00110), N018_09990, N018_15215.
5. Shikimate <=> Shikimate 3-phosphate. ATP + Shikimate <=> ADP + Shikimate 3-phosphate (R02412, EC 2.7.1.71). Catalysed by shikimate kinase: aroK (N018_01935).
6. Shikimate 3-phosphate <=> 5-O-(1-Carboxyvinyl)-3-phosphoshikimate. Phosphoenolpyruvate + Shikimate 3-phosphate <=> Orthophosphate + 5-O-(1-Carboxyvinyl)-3-phosphoshikimate (R03460, EC 2.5.1.19). Catalysed by 3-phosphoshikimate 1-carboxyvinyltransferase: N018_21190; cyclohexadieny/prephenate dehydrogenase / 3-phosphoshikimate 1-carboxyvinyltransferase: N018_07200.
7. 5-O-(1-Carboxyvinyl)-3-phosphoshikimate <=> Chorismate. 5-O-(1-Carboxyvinyl)-3-phosphoshikimate <=> Chorismate + Orthophosphate (R01714, EC 4.2.3.5). Catalysed by chorismate synthase: N018_08640.

## Reaction sequence 23
1. D-Fructose 6-phosphate <=> D-Glucosamine 6-phosphate. L-Glutamine + D-Fructose 6-phosphate <=> L-Glutamate + D-Glucosamine 6-phosphate (R00768, EC 2.6.1.16). Catalysed by glutamine---fructose-6-phosphate transaminase (isomerizing): N018_25760.
2. D-Glucosamine 6-phosphate <=> alpha-D-Glucosamine 1-phosphate. alpha-D-Glucosamine 1-phosphate <=> D-Glucosamine 6-phosphate (R02060, EC 5.4.2.10). Catalysed by phosphoglucosamine mutase: glmM (N018_04280).
3. alpha-D-Glucosamine 1-phosphate <=> N-Acetyl-alpha-D-glucosamine 1-phosphate. Acetyl-CoA + alpha-D-Glucosamine 1-phosphate <=> CoA + N-Acetyl-alpha-D-glucosamine 1-phosphate (R05332, EC 2.3.1.157). Catalysed by bifunctional UDP-N-acetylglucosamine pyrophosphorylase / glucosamine-1-phosphate N-acetyltransferase: glmU (N018_25770).
4. N-Acetyl-alpha-D-glucosamine 1-phosphate <=> UDP-N-acetyl-alpha-D-glucosamine. UTP + N-Acetyl-alpha-D-glucosamine 1-phosphate <=> Diphosphate + UDP-N-acetyl-alpha-D-glucosamine (R00416, EC 2.7.7.23). Catalysed by bifunctional UDP-N-acetylglucosamine pyrophosphorylase / glucosamine-1-phosphate N-acetyltransferase: glmU.
5. UDP-N-acetyl-alpha-D-glucosamine <=> UDP-N-acetyl-3-(1-carboxyvinyl)-D-glucosamine. Phosphoenolpyruvate + UDP-N-acetyl-alpha-D-glucosamine <=> UDP-N-acetyl-3-(1-carboxyvinyl)-D-glucosamine + Orthophosphate (R00660, EC 2.5.1.7). Catalysed by UDP-N-acetylglucosamine 1-carboxyvinyltransferase: N018_04545.
6. UDP-N-acetyl-3-(1-carboxyvinyl)-D-glucosamine <=> UDP-N-acetylmuramate. UDP-N-acetylmuramate + NAD+ <=> UDP-N-acetyl-3-(1-carboxyvinyl)-D-glucosamine + NADH + H+ (R03191, EC 1.3.1.98). Catalysed by UDP-N-acetylmuramate dehydrogenase: N018_18095. Alternatively: UDP-N-acetylmuramate + NADP+ <=> UDP-N-acetyl-3-(1-carboxyvinyl)-D-glucosamine + NADPH + H+ (R03192, EC 1.3.1.98). Catalysed by UDP-N-acetylmuramate dehydrogenase: N018_18095.

## Reaction sequence 24
1. Chorismate <=> Anthranilate. Chorismate + Ammonia <=> Anthranilate + Pyruvate + H2O (R00985, EC 4.1.3.27). Catalysed by anthranilate synthase component I: N018_02690; anthranilate synthase component II: N018_02820. Alternatively: Chorismate + L-Glutamine <=> Anthranilate + Pyruvate + L-Glutamate (R00986, EC 4.1.3.27). Catalysed by anthranilate synthase component I: N018_02690; anthranilate synthase component II: N018_02820.
2. Anthranilate <=> N-(5-Phospho-D-ribosyl)anthranilate. N-(5-Phospho-D-ribosyl)anthranilate + Diphosphate <=> Anthranilate + 5-Phospho-alpha-D-ribose 1-diphosphate (R01073, EC 2.4.2.18). Catalysed by anthranilate phosphoribosyltransferase: trpD (N018_02825).
3. N-(5-Phospho-D-ribosyl)anthranilate <=> 1-(2-Carboxyphenylamino)-1-deoxy-D-ribulose 5-phosphate (R03509, EC 5.3.1.24). Catalysed by phosphoribosylanthranilate isomerase: N018_17965.
4. 1-(2-Carboxyphenylamino)-1-deoxy-D-ribulose 5-phosphate <=> Indoleglycerol phosphate. 1-(2-Carboxyphenylamino)-1-deoxy-D-ribulose 5-phosphate <=> Indoleglycerol phosphate + CO2 + H2O (R03508, EC 4.1.1.48). Catalysed by indole-3-glycerol phosphate synthase: trpC (N018_02830), trpC (N018_21895).
5. Indoleglycerol phosphate <=> L-Tryptophan. L-Serine + Indoleglycerol phosphate <=> L-Tryptophan + D-Glyceraldehyde 3-phosphate + H2O (R02722, EC 4.2.1.20). Catalysed by tryptophan synthase alpha chain: trpA (N018_00145); tryptophan synthase beta chain: N018_00150.

## Reaction sequence 25
1. L-Glutamate <=> N-Acetyl-L-glutamate. Acetyl-CoA + L-Glutamate <=> CoA + N-Acetyl-L-glutamate (R00259, EC 2.3.1.1). Catalysed by glutamate N-acetyltransferase / amino-acid N-acetyltransferase: argJ (N018_04755); amino-acid N-acetyltransferase: N018_24435; N-acetylglutamate synthase: N018_04120.
2. N-Acetyl-L-glutamate <=> N-Acetyl-L-glutamate 5-phosphate. ATP + N-Acetyl-L-glutamate <=> ADP + N-Acetyl-L-glutamate 5-phosphate (R02649, EC 2.7.2.8). Catalysed by acetylglutamate kinase: N018_00525.
3. N-Acetyl-L-glutamate 5-phosphate <=> N-Acetyl-L-glutamate 5-semialdehyde. N-Acetyl-L-glutamate 5-semialdehyde + Orthophosphate + NADP+ <=> N-Acetyl-L-glutamate 5-phosphate + NADPH + H+ (R03443, EC 1.2.1.38). Catalysed by N-acetyl-gamma-glutamyl-phosphate reductase: argC (N018_02880), N018_11290.
4. N-Acetyl-L-glutamate 5-semialdehyde <=> N-Acetylornithine. N-Acetylornithine + 2-Oxoglutarate <=> N-Acetyl-L-glutamate 5-semialdehyde + L-Glutamate (R02283, EC 2.6.1.11). Catalysed by acetylornithine/N-succinyldiaminopimelate aminotransferase: N018_15600.
5. N-Acetylornithine <=> L-Ornithine. N-Acetylornithine + H2O <=> Acetate + L-Ornithine (R00669, EC 3.5.1.16). Catalysed by acetylornithine deacetylase: N018_00660, N018_00920, N018_24440. Alternatively: N-Acetylornithine + L-Glutamate <=> L-Ornithine + N-Acetyl-L-glutamate (R02282, EC 2.3.1.35). Catalysed by glutamate N-acetyltransferase / amino-acid N-acetyltransferase: argJ.

## Reaction sequence 26
1. L-Aspartate <=> 4-Phospho-L-aspartate. Reaction R00480 (N018_07645), as in step 1 of reaction sequence 9.
2. 4-Phospho-L-aspartate <=> L-Aspartate 4-semialdehyde. Reaction R02291 (N018_09260, N018_17980), as in step 2 of reaction sequence 9.
3. L-Aspartate 4-semialdehyde <=> L-Homoserine. L-Homoserine + NAD+ <=> L-Aspartate 4-semialdehyde + NADH + H+ (R01773, EC 1.1.1.3). Catalysed by homoserine dehydrogenase: N018_19250. Alternatively: L-Homoserine + NADP+ <=> L-Aspartate 4-semialdehyde + NADPH + H+ (R01775, EC 1.1.1.3). Catalysed by homoserine dehydrogenase: N018_19250.
4. L-Homoserine <=> O-Phospho-L-homoserine. ATP + L-Homoserine <=> ADP + O-Phospho-L-homoserine (R01771, EC 2.7.1.39). Catalysed by phosphoserine / homoserine phosphotransferase: thrH (N018_09665); homoserine kinase type II: N018_24340.
5. O-Phospho-L-homoserine <=> L-Threonine. O-Phospho-L-homoserine + H2O <=> L-Threonine + Orthophosphate (R01466, EC 4.2.3.1). Catalysed by threonine synthase: N018_19245.

## Reaction sequence 27
1. Xanthine <=> Urate. Xanthine + NAD+ + H2O <=> Urate + NADH + H+ (R02103, EC 1.17.1.4). Catalysed by xanthine dehydrogenase YagR molybdenum-binding subunit: N018_15360, N018_22295; xanthine dehydrogenase YagS FAD-binding subunit: N018_15365, N018_22300; xanthine dehydrogenase small subunit: N018_17200; xanthine dehydrogenase large subunit: N018_17205; xanthine dehydrogenase YagT iron-sulfur-binding subunit: N018_15370, N018_22305.
2. Urate <=> 5-Hydroxyisourate. Urate + NADH + H+ + Oxygen <=> 5-Hydroxyisourate + NAD+ + H2O (R09514, EC 1.14.13.113). Catalysed by FAD-dependent urate hydroxylase: N018_14590.
3. 5-Hydroxyisourate <=> 5-Hydroxy-2-oxo-4-ureido-2,5-dihydro-1H-imidazole-5-carboxylate. 5-Hydroxyisourate + H2O <=> 5-Hydroxy-2-oxo-4-ureido-2,5-dihydro-1H-imidazole-5-carboxylate (R06601, EC 3.5.2.17). Catalysed by 5-hydroxyisourate hydrolase: N018_17225.
4. 5-Hydroxy-2-oxo-4-ureido-2,5-dihydro-1H-imidazole-5-carboxylate <=> (S)-Allantoin. 5-Hydroxy-2-oxo-4-ureido-2,5-dihydro-1H-imidazole-5-carboxylate <=> (S)-Allantoin + CO2 (R06604, EC 4.1.1.97). Catalysed by 2-oxo-4-hydroxy-4-carboxy-5-ureidoimidazoline decarboxylase: N018_17235.
5. (S)-Allantoin <=> Allantoate. (S)-Allantoin + H2O <=> Allantoate (R02425, EC 3.5.2.5). Catalysed by allantoinase: N018_17230.
6. Allantoate <=> Urea. Allantoate + H2O <=> (S)-Ureidoglycolate + Urea (R02422, EC 3.5.3.4). Catalysed by allantoicase: N018_17240.

## Reaction sequence 28
1. UDP-glucose <=> UDP-glucuronate. UDP-glucose + H2O + 2 NAD+ <=> UDP-glucuronate + 2 NADH + 2 H+ (R00286, EC 1.1.1.22). Catalysed by UDPglucose 6-dehydrogenase: N018_13770.
2. UDP-glucuronate <=> UDP-L-Ara4O. UDP-glucuronate + NAD+ <=> UDP-L-Ara4O + CO2 + NADH + H+ (R07658, EC 1.1.1.305). Catalysed by UDP-4-amino-4-deoxy-L-arabinose formyltransferase / UDP-glucuronic acid dehydrogenase (UDP-4-keto-hexauronic acid decarboxylating): N018_13795.
3. UDP-L-Ara4O <=> UDP-L-Ara4N. UDP-L-Ara4O + L-Glutamate <=> UDP-L-Ara4N + 2-Oxoglutarate (R07659, EC 2.6.1.87). Catalysed by UDP-4-amino-4-deoxy-L-arabinose-oxoglutarate aminotransferase: N018_13805.
4. UDP-L-Ara4N <=> UDP-L-Ara4FN. 10-Formyltetrahydrofolate + UDP-L-Ara4N <=> Tetrahydrofolate + UDP-L-Ara4FN (R07660, EC 2.1.2.13). Catalysed by UDP-4-amino-4-deoxy-L-arabinose formyltransferase / UDP-glucuronic acid dehydrogenase (UDP-4-keto-hexauronic acid decarboxylating): N018_13795.
5. UDP-L-Ara4FN <=> Undecaprenyl phosphate alpha-L-Ara4FN. UDP-L-Ara4FN + di-trans,poly-cis-Undecaprenyl phosphate <=> Undecaprenyl phosphate alpha-L-Ara4FN + UDP (R07661, EC 2.4.2.53). Catalysed by undecaprenyl-phosphate 4-deoxy-4-formamido-L-arabinose transferase: N018_13800.
6. Undecaprenyl phosphate alpha-L-Ara4FN <=> Undecaprenyl phosphate alpha-L-Ara4N. Undecaprenyl phosphate alpha-L-Ara4FN + H2O <=> Undecaprenyl phosphate alpha-L-Ara4N + Formate (R07662, EC 3.5.1.-). Catalysed by undecaprenyl phosphate-alpha-L-ara4FN deformylase: N018_13790.

## Reaction sequence 29
1. UDP <=> dUDP. Reaction R02018 (N018_06820, N018_06815), as in step 7 of reaction sequence 17.
2. dUDP <=> dUTP. Reaction R02331 (N018_19475), as in step 8 of reaction sequence 17.
3. dUTP <=> dUMP. dUTP + H2O <=> dUMP + Diphosphate (R02100, EC 3.6.1.23). Catalysed by dUTP diphosphatase: N018_00515.
4. dUMP <=> dTMP. dUMP + 5,10-Methylenetetrahydrofolate <=> Dihydrofolate + dTMP (R02101, EC 2.1.1.45). Catalysed by thymidylate synthase: thyA (N018_01230), N018_01270.
5. dTMP <=> dTDP. ATP + dTMP <=> ADP + dTDP (R02094, EC 2.7.4.9). Catalysed by dTMP kinase: tmk (N018_18020).
6. dTDP <=> dTTP. ATP + dTDP <=> ADP + dTTP (R02093, EC 2.7.4.6). Catalysed by nucleoside-diphosphate kinase: N018_19475.

## Reaction sequence 30 (genes listed for only part of it)
1. AMP <=> IMP. Reaction R00181. No gene is listed for this step.
2. IMP <=> Inosine. IMP + H2O <=> Inosine + Orthophosphate (R01126, EC 3.1.3.5, 3.1.3.-). Catalysed by 5'-nucleotidase: N018_09645; 5'/3'-nucleotidase: N018_18850; GMP/IMP 5'-nucleotidase: N018_24960.
3. From the substrate of step 1: AMP <=> Adenosine. AMP + H2O <=> Adenosine + Orthophosphate (R00183, EC 3.1.3.5). Catalysed by 5'-nucleotidase: N018_09645; 5'/3'-nucleotidase: N018_18850.
4. Adenosine <=> Inosine. Adenosine + H2O <=> Inosine + Ammonia (R01560, EC 3.5.4.4). Catalysed by purine-nucleoside/S-methyl-5'-thioadenosine phosphorylase / adenosine deaminase: N018_21985.
5. Inosine <=> Hypoxanthine. Inosine + Orthophosphate <=> Hypoxanthine + alpha-D-Ribose 1-phosphate (R01863, EC 2.4.2.1). Catalysed by purine-nucleoside/S-methyl-5'-thioadenosine phosphorylase / adenosine deaminase: N018_21985; purine/pyrimidine-nucleoside phosphorylase: N018_08530.
6. Hypoxanthine <=> Xanthine. Hypoxanthine + NAD+ + H2O <=> Xanthine + NADH + H+ (R01768, EC 1.17.1.4). Catalysed by xanthine dehydrogenase YagR molybdenum-binding subunit: N018_15360, N018_22295; xanthine dehydrogenase YagS FAD-binding subunit: N018_15365, N018_22300; xanthine dehydrogenase small subunit: N018_17200; xanthine dehydrogenase large subunit: N018_17205; xanthine dehydrogenase YagT iron-sulfur-binding subunit: N018_15370, N018_22305.
7. Xanthine <=> Urate. Reaction R02103 (N018_15360, N018_22295, N018_15365, N018_22300, N018_17200, N018_17205, N018_15370, N018_22305), as in step 1 of reaction sequence 27.

## Reaction sequence 31
1. IMP <=> Xanthosine 5'-phosphate. IMP + NAD+ + H2O <=> Xanthosine 5'-phosphate + NADH + H+ (R01130, EC 1.1.1.205). Catalysed by IMP dehydrogenase: N018_19390.
2. Xanthosine 5'-phosphate <=> GMP. ATP + Xanthosine 5'-phosphate + Ammonia <=> AMP + Diphosphate + GMP (R01230, EC 6.3.5.2). Catalysed by GMP synthase (glutamine-hydrolysing): guaA (N018_19385). Alternatively: ATP + Xanthosine 5'-phosphate + L-Glutamine + H2O <=> AMP + Diphosphate + GMP + L-Glutamate (R01231, EC 6.3.5.2). Catalysed by GMP synthase (glutamine-hydrolysing): guaA.
3. GMP <=> GDP. ATP + GMP <=> ADP + GDP (R00332, EC 2.7.4.8). Catalysed by guanylate kinase: N018_00560.
4. GDP <=> GTP. ATP + GDP <=> ADP + GTP (R00330, EC 2.7.4.6). Catalysed by nucleoside-diphosphate kinase: N018_19475.

## Reaction sequence 32
1. UMP <=> UDP. ATP + UMP <=> ADP + UDP (R00158, EC 2.7.4.22). Catalysed by uridylate kinase: N018_18980.
2. UDP <=> UTP. ATP + UDP <=> ADP + UTP (R00156, EC 2.7.4.6). Catalysed by nucleoside-diphosphate kinase: N018_19475.
3. UTP <=> CTP. ATP + UTP + Ammonia <=> ADP + Orthophosphate + CTP (R00571, EC 6.3.4.2). Catalysed by CTP synthase: pyrG (N018_18900). Alternatively: ATP + UTP + L-Glutamine + H2O <=> ADP + Orthophosphate + CTP + L-Glutamate (R00573, EC 6.3.4.2). Catalysed by CTP synthase: pyrG.
4. CTP <=> CDP. ATP + CDP <=> ADP + CTP (R00570, EC 2.7.4.6). Catalysed by nucleoside-diphosphate kinase: N018_19475.

## Reaction sequence 33
1. L-Histidine <=> Urocanate. L-Histidine <=> Urocanate + Ammonia (R01168, EC 4.3.1.3). Catalysed by histidine ammonia-lyase: N018_01300, N018_01305, N018_02060.
2. Urocanate <=> 4-Imidazolone-5-propanoate. 4-Imidazolone-5-propanoate <=> Urocanate + H2O (R02914, EC 4.2.1.49). Catalysed by urocanate hydratase: N018_01325.
3. 4-Imidazolone-5-propanoate <=> N-Formimino-L-glutamate. 4-Imidazolone-5-propanoate + H2O <=> N-Formimino-L-glutamate (R02288, EC 3.5.2.7). Catalysed by imidazolonepropionase: N018_01290.
4. N-Formimino-L-glutamate <=> N-Formyl-L-glutamate. N-Formimino-L-glutamate + H2O <=> N-Formyl-L-glutamate + Ammonia (R02286, EC 3.5.3.13). Catalysed by formimidoylglutamate deiminase: N018_23930.
5. N-Formyl-L-glutamate <=> L-Glutamate. N-Formyl-L-glutamate + H2O <=> Formate + L-Glutamate (R00525, EC 3.5.1.68). Catalysed by N-formylglutamate deformylase: N018_01285.

## Reaction sequence 34
1. L-Aspartate <=> Iminoaspartate. L-Aspartate + Oxygen <=> Iminoaspartate + Hydrogen peroxide (R00481, EC 1.4.3.16). Catalysed by L-aspartate oxidase: N018_05700.
2. Iminoaspartate <=> Quinolinate. Quinolinate + 2 H2O + Orthophosphate <=> Iminoaspartate + Glycerone phosphate (R04292, EC 2.5.1.72). Catalysed by quinolinate synthase: N018_18510.
3. Quinolinate <=> Nicotinate D-ribonucleotide. Nicotinate D-ribonucleotide + Diphosphate + CO2 <=> Quinolinate + 5-Phospho-alpha-D-ribose 1-diphosphate (R03348, EC 2.4.2.19). Catalysed by nicotinate-nucleotide pyrophosphorylase (carboxylating): N018_21615.
4. Nicotinate D-ribonucleotide <=> Deamino-NAD+. ATP + Nicotinate D-ribonucleotide <=> Diphosphate + Deamino-NAD+ (R03005, EC 2.7.7.18). Catalysed by nicotinate-nucleotide adenylyltransferase: N018_22640.
5. Deamino-NAD+ <=> NAD+. ATP + Deamino-NAD+ + Ammonia <=> AMP + Diphosphate + NAD+ (R00189, EC 6.3.1.5). Catalysed by NAD+ synthase: N018_23125.

## Reaction sequence 35
1. Pantothenate <=> D-4'-Phosphopantothenate. ATP + Pantothenate <=> ADP + D-4'-Phosphopantothenate (R03018, EC 2.7.1.33). Catalysed by type III pantothenate kinase: N018_02935.
2. D-4'-Phosphopantothenate <=> (R)-4'-Phosphopantothenoyl-L-cysteine. CTP + D-4'-Phosphopantothenate + L-Cysteine <=> CMP + Diphosphate + (R)-4'-Phosphopantothenoyl-L-cysteine (R04231, EC 6.3.2.5). Catalysed by phosphopantothenoylcysteine decarboxylase / phosphopantothenate---cysteine ligase: N018_00510.
3. (R)-4'-Phosphopantothenoyl-L-cysteine <=> Pantetheine 4'-phosphate. (R)-4'-Phosphopantothenoyl-L-cysteine <=> Pantetheine 4'-phosphate + CO2 (R03269, EC 4.1.1.36). Catalysed by phosphopantothenoylcysteine decarboxylase / phosphopantothenate---cysteine ligase: N018_00510.
4. Pantetheine 4'-phosphate <=> Dephospho-CoA. ATP + Pantetheine 4'-phosphate <=> Diphosphate + Dephospho-CoA (R03035, EC 2.7.7.3). Catalysed by pantetheine-phosphate adenylyltransferase: N018_01675.
5. Dephospho-CoA <=> CoA. ATP + Dephospho-CoA <=> ADP + CoA (R00130, EC 2.7.1.24). Catalysed by dephospho-CoA kinase: coaE (N018_21735).

## Reaction sequence 36
1. Pimeloyl-[acyl-carrier protein] <=> 8-Amino-7-oxononanoate. Pimeloyl-[acyl-carrier protein] + L-Alanine <=> 8-Amino-7-oxononanoate + Acyl-carrier protein + CO2 (R10124, EC 2.3.1.47). Catalysed by 8-amino-7-oxononanoate synthase: N018_02375.
2. New starting compound: Pimeloyl-CoA <=> 8-Amino-7-oxononanoate. Pimeloyl-CoA + L-Alanine <=> 8-Amino-7-oxononanoate + CoA + CO2 (R03210, EC 2.3.1.47). Catalysed by 8-amino-7-oxononanoate synthase: N018_02375.
3. 8-Amino-7-oxononanoate <=> 7,8-Diaminononanoate. S-Adenosyl-L-methionine + 8-Amino-7-oxononanoate <=> S-Adenosyl-4-methylthio-2-oxobutanoate + 7,8-Diaminononanoate (R03231, EC 2.6.1.62). Catalysed by adenosylmethionine---8-amino-7-oxononanoate aminotransferase: N018_02175.
4. 7,8-Diaminononanoate <=> Dethiobiotin. ATP + 7,8-Diaminononanoate + CO2 <=> ADP + Orthophosphate + Dethiobiotin (R03182, EC 6.3.3.3). Catalysed by dethiobiotin synthetase: N018_02390.
5. Dethiobiotin <=> Biotin. Dethiobiotin + Sulfur donor + 2 S-Adenosyl-L-methionine + 2 e- + 2 H+ <=> Biotin + 2 L-Methionine + 2 5'-Deoxyadenosine (R01078, EC 2.8.1.6). Catalysed by biotin synthase: N018_02370.

## Reaction sequence 37
1. D-Galactonate <=> 2-Dehydro-3-deoxy-D-galactonate. D-Galactonate <=> 2-Dehydro-3-deoxy-D-galactonate + H2O (R03033, EC 4.2.1.6). Catalysed by galactonate dehydratase: N018_09275.
2. 2-Dehydro-3-deoxy-D-galactonate <=> 2-Dehydro-3-deoxy-6-phospho-D-galactonate. ATP + 2-Dehydro-3-deoxy-D-galactonate <=> ADP + 2-Dehydro-3-deoxy-6-phospho-D-galactonate (R03387, EC 2.7.1.58). Catalysed by 2-dehydro-3-deoxygalactonokinase: N018_09265.
3. 2-Dehydro-3-deoxy-6-phospho-D-galactonate <=> D-Glyceraldehyde 3-phosphate. 2-Dehydro-3-deoxy-6-phospho-D-galactonate <=> Pyruvate + D-Glyceraldehyde 3-phosphate (R01064, EC 4.1.2.21). Catalysed by 2-dehydro-3-deoxyphosphogalactonate aldolase: N018_09270.
4. D-Glyceraldehyde 3-phosphate <=> 3-Phospho-D-glyceroyl phosphate. Reaction R01061 (N018_08820, gapA), as in step 5 of reaction sequence 18.
5. 3-Phospho-D-glyceroyl phosphate <=> 3-Phospho-D-glycerate. Reaction R01512 (N018_01515, N018_11265), as in step 4 of reaction sequence 18.

## Reaction sequence 38
1. L-Arginine <=> N2-Succinyl-L-arginine. Succinyl-CoA + L-Arginine <=> CoA + N2-Succinyl-L-arginine (R00832, EC 2.3.1.109). Catalysed by arginine N-succinyltransferase: N018_07600, N018_07605.
2. N2-Succinyl-L-arginine <=> N2-Succinyl-L-ornithine. N2-Succinyl-L-arginine + 2 H2O <=> N2-Succinyl-L-ornithine + CO2 + 2 Ammonia (R04189, EC 3.5.3.23). Catalysed by succinylarginine dihydrolase: N018_07615.
3. N2-Succinyl-L-ornithine <=> N-Succinyl-L-glutamate 5-semialdehyde. N2-Succinyl-L-ornithine + 2-Oxoglutarate <=> N-Succinyl-L-glutamate 5-semialdehyde + L-Glutamate (R04217, EC 2.6.1.81). Catalysed by succinylornithine aminotransferase: argD (N018_07595).
4. N-Succinyl-L-glutamate 5-semialdehyde <=> N-Succinyl-L-glutamate. N-Succinyl-L-glutamate 5-semialdehyde + NAD+ + H2O <=> N-Succinyl-L-glutamate + NADH + H+ (R05049, EC 1.2.1.71). Catalysed by succinylglutamic semialdehyde dehydrogenase: astD (N018_07610).
5. N-Succinyl-L-glutamate <=> L-Glutamate. N-Succinyl-L-glutamate + H2O <=> L-Glutamate + Succinate (R00411, EC 3.5.1.96). Catalysed by succinylglutamate desuccinylase: N018_07625.

## Reaction sequence 39
1. GTP <=> (8S)-3',8-Cyclo-7,8-dihydroguanosine 5'-triphosphate. GTP + S-Adenosyl-L-methionine + Reduced acceptor <=> (8S)-3',8-Cyclo-7,8-dihydroguanosine 5'-triphosphate + 5'-Deoxyadenosine + L-Methionine + Acceptor (R09394, EC 4.1.99.22). Catalysed by GTP 3',8-cyclase: N018_10780.
2. (8S)-3',8-Cyclo-7,8-dihydroguanosine 5'-triphosphate <=> Precursor Z. (8S)-3',8-Cyclo-7,8-dihydroguanosine 5'-triphosphate + H2O <=> Precursor Z + Diphosphate (R11372, EC 4.6.1.17). Catalysed by cyclic pyranopterin monophosphate synthase: moaC (N018_20335).
3. Precursor Z <=> Molybdopterin. Precursor Z + 2 Thiocarboxy-[sulfur-carrier protein] <=> Molybdopterin + 2 Sulfur-carrier protein (R09395, EC 2.8.1.12). Catalysed by molybdopterin synthase catalytic subunit: N018_20325.
4. Molybdopterin <=> Adenylated molybdopterin. ATP + Molybdopterin <=> Diphosphate + Adenylated molybdopterin (R09726, EC 2.7.7.75). Catalysed by molybdopterin adenylyltransferase: N018_10010.
5. Adenylated molybdopterin <=> Molybdoenzyme molybdenum cofactor. Adenylated molybdopterin + Molybdate <=> Molybdoenzyme molybdenum cofactor + AMP + H2O (R09735, EC 2.10.1.1). Catalysed by molybdopterin molybdotransferase: N018_10015.

## Reaction sequence 40
1. Uracil <=> (Z)-3-Ureidoacrylate peracid. Uracil + Reduced FMN + Oxygen <=> (Z)-3-Ureidoacrylate peracid + FMN (R09936, EC 1.14.99.46). Catalysed by pyrimidine oxygenase: N018_20685; flavin reductase: N018_20705.
2. (Z)-3-Ureidoacrylate peracid <=> (Z)-3-Peroxyaminoacrylate. (Z)-3-Ureidoacrylate peracid + H2O <=> (Z)-3-Peroxyaminoacrylate + Carbamate (R09947, EC 3.5.1.110). Catalysed by ureidoacrylate peracid hydrolase: N018_20690.

The pathway described above: Metabolic pathways - Pseudomonas syringae CC1557
KEGG pathway psyr01100
